Organism: Mus musculus
Category: Metabolic
Propagated by homology from PW032812

## Summary
A triglyceride (TG, triacylglycerol, TAG, or triacylglyceride) is an ester derived from glycerol and three fatty acids. Triglycerides are the main constituents of body fat in humans and other animals, as well as vegetable fat. They are also present in the blood to enable the bidirectional transference of adipose fat and blood glucose from the liver, and are a major component of human skin oils (Wikipedia). De novo biosynthesis of triglycerides is also known as the phosphatidic acid pathway, and it is mainly associated with the liver and adipose tissue. All membrane-localized enzymes are coloured dark green in the image. First, dihydroxyacetone phosphate (or glycerone phosphate) from glycolysis is used by the cytosolic enzyme glycerol-3-phosphate dehydrogenase [NAD(+)] to synthesize sn-glycerol 3-phosphate. Second, the mitochondrial outer membrane enzyme glycerol-3-phosphate acyltransferase esterifies an acyl-group to the sn-1 position of sn-glycerol 3-phosphate to form 1-acyl-sn-glycerol 3-phosphate (lysophosphatidic acid or LPA). The next three steps are localized to the endoplasmic reticulum membrane. The enzyme 1-acyl-sn-glycerol-3-phosphate acyltransferase converts LPA into phosphatidic acid (1,2-diacyl-sn-glycerol 3-phosphate) by esterifying an acyl-group to the sn-2 position of the glycerol backbone. Next, magnesium-dependent phosphatidate phosphatase catalyzes the conversion of phosphatidic acid into diacylglycerol. Last, the enzyme diacylglycerol O-acyltransferase synthesizes triacylglycerol from diacylglycerol and a fatty acyl-CoA.

## Reactions and transport
1. NADH + Dihydroxyacetone phosphate + Hydrogen Ion => NAD + Glycerol 3-phosphate; catalyst: Glycerol-3-phosphate dehydrogenase [NAD(+)], cytoplasmic (Gpd1)
2. Decanoyl-CoA + Glycerol 3-phosphate => Coenzyme A + LPA(10:0/0:0); catalyst: Glycerol-3-phosphate acyltransferase 1, mitochondrial (Gpam)
3. Transport: LPA(10:0/0:0) [Mitochondrial Outer Membrane] => LPA(10:0/0:0) [Endoplasmic Reticulum Membrane]
4. LPA(10:0/0:0) + Octanoyl-CoA => Coenzyme A + PA(10:0/8:0); catalyst: 1-acyl-sn-glycerol-3-phosphate acyltransferase beta (Agpat2)
5. Water + PA(10:0/8:0) => DG(10:0/8:0/0:0) + Phosphate; catalyst: Phosphatidate phosphatase LPIN1 (Lpin1)
6. Isopentadecanoyl-CoA + DG(10:0/8:0/0:0) => Coenzyme A + TG(10:0/8:0/i-15:0); catalyst: Diacylglycerol O-acyltransferase 1 (Dgat1)

## Linked pathways
Glycolysis via Dihydroxyacetone phosphate

## Proteins
Diacylglycerol O-acyltransferase 1 (Dgat1, Q9Z2A7); Glycerol-3-phosphate acyltransferase 1, mitochondrial (Gpam, Q61586); Phosphatidate phosphatase LPIN1 (Lpin1, Q91ZP3); 1-acyl-sn-glycerol-3-phosphate acyltransferase beta (Agpat2, Q8K3K7); Glycerol-3-phosphate dehydrogenase [NAD(+)], cytoplasmic (Gpd1, P13707)

## Metabolites
Coenzyme A; DG(10:0/8:0/0:0); Decanoyl-CoA; Dihydroxyacetone phosphate; Glycerol 3-phosphate; Hydrogen Ion; Isopentadecanoyl-CoA; LPA(10:0/0:0); NAD; NADH; Octanoyl-CoA; PA(10:0/8:0); Phosphate; TG(10:0/8:0/i-15:0); Water

## References
PMID 8944226

Pathway: De Novo Triacylglycerol Biosynthesis TG(10:0/8:0/i-15:0) (SMP0101452, PW102492)